One subsystem of 861.5 (emmamglass/PATHGENN), a genome-scale metabolic model of Fusobacterium ulcerans: 6 reactions and 7 genes.
The model file names no subsystems; reactions are grouped by the subsystem or pathway that their identifiers have in BiGG, VMH, KEGG or MetaCyc, so a group may be only a fragment of its pathway.
The model names genes by KEGG entries, such as lagg:B0E33_10030. These are probably homologs, not this organism's own genes.

1. Indole Acetamide Hydrolase, EC 3.5.1.4
   Indole-3-acetamide + H2O => Indoleacetate + NH3  (cytosol)
   Genes: lagg:B0E33_10030 or fpf:DCC35_10675 or ful:C4N20_07140

2. 3-Indoleacetonitrile aminohydrolase, EC 3.5.5.1
   3-Indoleacetonitrile + 2 H2O <=> NH3 + Indoleacetate  (cytosol)
   Genes: gms:SOIL9_79060 or ful:C4N20_08085

3. Arylformamidase, EC 3.5.1.9
   N-Formylkynurenine + H2O <=> L-Kynurenine + Formate + H+  (cytosol)
   Genes: ctet:BN906_01979

4. Aryl-formylamine amidohydrolase, EC 3.5.1.9
   5-Hydroxy-N-formylkynurenine + H2O <=> 5-Hydroxykynurenine + Formate + H+  (cytosol)
   Genes: ctet:BN906_01979

5. N-Formylanthranilate amidohydrolase, EC 3.5.1.9
   Formylanthranilate + H2O <=> Anthranilate + Formate + H+  (cytosol)
   Genes: ctet:BN906_01979

6. 2-Aminomuconate Aminohydrolase, EC 3.5.99.5
   o-Aminomuconate + H2O => 4-Oxalocrotonate + NH3  (cytosol)
   Genes: sufl:FIL70_14010

Subsystem: Tryptophan metabolism